Acidaminococcus fermentans DSM 20731 (complicatedZ/CGP): Polycyclic aromatic hydrocarbon degradation
Organism: Acidaminococcus fermentans DSM 20731
8 reactions and 4 genes.
The model file names no subsystems; reactions are grouped by the subsystem or pathway that their identifiers have in BiGG, VMH, KEGG or MetaCyc, so a group may be only a fragment of its pathway.

reaction | equation | compartment | EC | gene rule | PMID
salicylate,NADH:oxygen oxidoreductase (1-hydroxylating, decarboxylating) | H+ + NADH + O2 + Salicylic acid, o-Hydroxybenzoic acid → Catechol + CO2 + H2O + NAD+ | cytosol | 1.14.13.1 | DJ41_RS10530 | -
Salicylate hydroxylase (EC 1.14.13.1) | 1-Hydroxy-2-naphthoate + 2 H+ + NADH + O2 → 1,2-Naphthalenediol + CO2 + H2O + NAD+ | cytosol | 1.14.13.1 | DJ41_RS10530 | -
1-Hydroxy-2-naphthaldehyde: NAD+ Oxidoreductase | 1-Hydroxy-2-naphthaldehyde + H2O + NAD+ → 1-Hydroxy-2-naphthoate + 2 H+ + NADH | cytosol | - | HMPREF0015_RS03235 or WP_004637799.1 | -
1-Hydroxy-2-naphthaldehyde: NAD+ Oxidoreductase | 1-Hydroxy-2-naphthoate + 2 H+ + NADH → 1-Hydroxy-2-naphthaldehyde + H2O + NAD+ | cytosol | - | HMPREF0015_RS03235 or WP_004637799.1 | -
2-carboxybenzaldehyde dehydrogenase | H2O + NAD+ + o-Formylbenzoic acid → 2 H+ + NADH + Phthalate | cytosol | - | WP_004637799.1 or HMPREF0015_RS03235 | -
2-carboxybenzaldehyde dehydrogenase | 2 H+ + NADH + Phthalate → H2O + NAD+ + o-Formylbenzoic acid | cytosol | - | WP_004637799.1 or HMPREF0015_RS03235 | -
2-Hydroxy-6-oxo-6-(2-carboxyphenyl)-hexa-2,4-dienoate hydrolase | H+ + 2-Oxopent-4-enoate + Phthalate → 2-Hydroxy-6-oxo-6-(2-carboxyphenyl)-hexa-2,4-dienoate + H2O | cytosol | - | M018_RS0112035 | -
2-Hydroxy-6-oxo-6-(2-carboxyphenyl)-hexa-2,4-dienoate hydrolase | 2-Hydroxy-6-oxo-6-(2-carboxyphenyl)-hexa-2,4-dienoate + H2O → H+ + 2-Oxopent-4-enoate + Phthalate | cytosol | - | M018_RS0112035 | -

Genes: DJ41_RS10530, HMPREF0015_RS03235, WP_004637799.1, M018_RS0112035